# Protein processing in endoplasmic reticulum - Halomonas sp. BDJS001
KEGG pathway habd04141
Organism: Halomonas sp. BDJS001 (Prokaryotes > Bacteria > other Gammaproteobacteria > Halomonas)
Genes are placed on KEGG's reference pathway by orthology. The organism may not use every step.
Class: Genetic Information Processing > Folding, sorting and degradation

The endoplasmic reticulum (ER) is a subcellular organelle where proteins are folded with the help of lumenal chaperones. Newly synthesized peptides enter the ER via the sec61 pore and are glycosylated. Correctly folded proteins are packaged into transport vesicles that shuttle them to the Golgi complex. Misfolded proteins are retained within the ER lumen in complex with molecular chaperones. Proteins that are terminally misfolded bind to BiP and are directed toward degradation through the proteasome in a process called ER-associated degradation (ERAD). Accumulation of misfolded proteins in the ER causes ER stress and activates a signaling pathway called the unfolded protein response (UPR). In certain severe situations, however, the protective mechanisms activated by the UPR are not sufficient to restore normal ER function and cells die by apoptosis.

Genes:
* htpG (OM794_08150): (GenBank) molecular chaperone HtpG [K04079]
* OM794_00660: Hsp20/alpha crystallin family protein [K13993]
* OM794_07420: Hsp20 family protein [K13993]
* OM794_19125: Hsp20/alpha crystallin family protein [K13993]
* OM794_19130: Hsp20/alpha crystallin family protein [K13993]
